Pathway: Cobalamin transport and metabolism - Pandoraea pnomenusa 3kgm
KEGG pathway ppk04980
Organism: Pandoraea pnomenusa 3kgm (Prokaryotes > Bacteria > Betaproteobacteria > Pandoraea)
Projected from a reference pathway through KEGG orthologs, so not all of it need apply to this organism.
Class: Organismal Systems > Digestive system

Interactions and regulation (reference wiring, genes placed by orthology)
U875_03900 [MMAB] activates Cob(II)alamin by binding.

Genes
U875_03900: ATP--cobalamin adenosyltransferase [K00798; EC 2.5.1.17]
U875_21540: 5-methyltetrahydrofolate--homocysteine methyltransferase [K00548; EC 2.1.1.13]
